Glutamate metabolism in Clostridium acetobutylicum ATCC 824
Subsystem of EMBL GEMs Clostridium acetobutylicum ATCC 824, a genome-scale metabolic model of Clostridium acetobutylicum ATCC 824. It holds 3 reactions and 4 genes.
The model file names no subsystems; reactions are grouped by the subsystem or pathway that their identifiers have in BiGG, VMH, KEGG or MetaCyc, so a group may be only a fragment of its pathway.

reaction | equation | compartment | EC | gene rule | PMID
GLNS: Glutamine synthetase | ATP + L-Glutamate + Ammonium → ADP + L-Glutamine + H+ + Phosphate | cytosol | 6.3.1.2 | NP_349265.1 | -
GLUSy: Glutamate synthase (NADPH) | 2-Oxoglutarate + L-Glutamine + H+ + NADPH → 2 L-Glutamate + NADP+ | cytosol | 1.4.1.13 | NP_348299.1 and NP_348300.1 | -
GLUDy: Glutamate dehydrogenase (NADP) | L-Glutamate + H2O + NADP+ ⇌ 2-Oxoglutarate + H+ + NADPH + Ammonium | cytosol | 1.4.1.4 | NP_347373.1 | -

Genes: NP_349265.1, NP_347373.1, NP_348299.1, NP_348300.1